Benzoate degradation in Streptococcus pneumoniae serotype 2 (strain D39 / NCTC 7466)
Subsystem of Path2Models BMID000000140491, a genome-scale metabolic model of Streptococcus pneumoniae serotype 2 (strain D39 / NCTC 7466). It holds 4 reactions and 4 genes.
The model assigns no subsystems; reactions are grouped by the KEGG pathway of their KEGG reaction, so a group may be only a fragment of its pathway. Arrows are two-way because the pipeline did not curate directions.

- CoA + 3-oxopimeloyl-CoA(5-) <=> acetyl-CoA(4-) + glutaryl-CoA(5-) in the intracellular. R05586 (EC 2.3.1.-), encoded by SPD_0909.
- H(+) + NADH(2-) + acetyl-CoA(4-) <=> CoA + acetaldehyde + NAD(+) in the intracellular. acetaldehyde:NAD+ oxidoreductase (CoA-acetylating) (EC 1.2.1.10), encoded by SPD_1834 or MetaCyc_GIX6_1834_MONOMER.
- H2O + crotonoyl-CoA(4-) <=> (S)-3-hydroxybutanoyl-CoA(4-) in the intracellular. (S)-3-Hydroxybutanoyl-CoA hydro-lyase (EC 4.2.1.-, 4.2.1.116, 4.2.1.17, 4.2.1.55), no gene assigned.
- (3E)-2-oxohex-3-enedioate <=> (3E)-2-oxohex-3-enedioate in the intracellular. R03966 (EC 5.3.2.-, 5.3.2.6), encoded by SPD_0903.